One subsystem of Latilactobacillus_curvatus_ELA204092_testmultiplegenomes (TheMEMOLab/SalmonMicrobialGenomeAtlas_SMGA), a genome-scale metabolic model of Latilactobacillus curvatus: 6 reactions and 13 genes.
The model file names no subsystems; reactions are grouped by the subsystem or pathway that their identifiers have in BiGG, VMH, KEGG or MetaCyc, so a group may be only a fragment of its pathway.

reaction | equation | compartment | EC | gene rule | PMID
ATP D glucose 6 phosphotransferase | ATP + D-Glucose <-> ADP + H+ + D-Glucose 6-phosphate | cytosol | 2.7.1.1, 2.7.1.2 | Latilactobacillus_curvatus_ELA204092__testmultiplegenomes.RAST.CDS.1305 | -
1D myo Inositol 3 phosphate phosphohydrolase | H2O + 1D-myo-Inositol 3-phosphate -> Phosphate + Myo-Inositol | cytosol | 3.1.3.25 | Latilactobacillus_curvatus_ELA204092__testmultiplegenomes.RAST.CDS.831 | -
dTTP alpha D glucose 1 phosphate thymidylyltransferase | D-Glucose 1-phosphate + DTTP -> Diphosphate + DTDPglucose | cytosol | 2.7.7.24 | Latilactobacillus_curvatus_ELA204092__testmultiplegenomes.RAST.CDS.18 | -
dTDPglucose 4 6 hydro lyase | DTDPglucose -> H2O + DTDP-4-dehydro-6-deoxy-D-glucose | cytosol | 4.2.1.46 | Latilactobacillus_curvatus_ELA204092__testmultiplegenomes.RAST.CDS.587 or Latilactobacillus_curvatus_ELA204092__testmultiplegenomes.RAST.CDS.25 or Latilactobacillus_curvatus_ELA204092__testmultiplegenomes.RAST.CDS.1238 or Latilactobacillus_curvatus_ELA204092__testmultiplegenomes.RAST.CDS.39 or Latilactobacillus_curvatus_ELA204092__testmultiplegenomes.RAST.CDS.27 | -
dTDP 4 dehydro 6 deoxy D glucose 3 5 epimerase | DTDP-4-dehydro-6-deoxy-D-glucose <-> DTDP-4-dehydro-6-deoxy-L-mannose | cytosol | 5.1.3.13 | Latilactobacillus_curvatus_ELA204092__testmultiplegenomes.RAST.CDS.28 or Latilactobacillus_curvatus_ELA204092__testmultiplegenomes.RAST.CDS.19 or Latilactobacillus_curvatus_ELA204092__testmultiplegenomes.RAST.CDS.26 | -
dTDP 6 deoxy L mannose NADP plus 4 oxidoreductase | NADP+ + DTDP-L-rhamnose <-> H+ + NADPH + DTDP-4-dehydro-6-deoxy-L-mannose | cytosol | 1.1.1.133 | Latilactobacillus_curvatus_ELA204092__testmultiplegenomes.RAST.CDS.45 or Latilactobacillus_curvatus_ELA204092__testmultiplegenomes.RAST.CDS.1241 | -

Genes: Latilactobacillus_curvatus_ELA204092__testmultiplegenomes.RAST.CDS.1305, Latilactobacillus_curvatus_ELA204092__testmultiplegenomes.RAST.CDS.831, Latilactobacillus_curvatus_ELA204092__testmultiplegenomes.RAST.CDS.18, Latilactobacillus_curvatus_ELA204092__testmultiplegenomes.RAST.CDS.587, Latilactobacillus_curvatus_ELA204092__testmultiplegenomes.RAST.CDS.25, Latilactobacillus_curvatus_ELA204092__testmultiplegenomes.RAST.CDS.1238, Latilactobacillus_curvatus_ELA204092__testmultiplegenomes.RAST.CDS.39, Latilactobacillus_curvatus_ELA204092__testmultiplegenomes.RAST.CDS.27, Latilactobacillus_curvatus_ELA204092__testmultiplegenomes.RAST.CDS.28, Latilactobacillus_curvatus_ELA204092__testmultiplegenomes.RAST.CDS.19, Latilactobacillus_curvatus_ELA204092__testmultiplegenomes.RAST.CDS.26, Latilactobacillus_curvatus_ELA204092__testmultiplegenomes.RAST.CDS.45, Latilactobacillus_curvatus_ELA204092__testmultiplegenomes.RAST.CDS.1241

Subsystem: Streptomycin biosynthesis